One subsystem of Skeletal Muscle ['T1(81405)'] (ACabbia/tissueModels-distance), a genome-scale metabolic model of an organism or community that the file does not name: 24 reactions and 50 genes.
The model file names no subsystems; reactions are grouped by the subsystem or pathway that their identifiers have in BiGG, VMH, KEGG or MetaCyc, so a group may be only a fragment of its pathway.

1. Diacylglycerol phosphate kinase (homo sapiens)
   ATP(4-) + diglyceride <=> ADP(3-) + proton + phosphatidate(2-)  (cytoplasm)
   Genes: HGNC:2849 or HGNC:2850 or HGNC:2851 or HGNC:2852 or HGNC:2853 or HGNC:2854 or HGNC:2855 or HGNC:2856 or HGNC:2857

2. phosphatidate cytidylyltransferase
   CTP(4-) + proton + phosphatidate(2-) => CDP-diacylglycerol(2-) + diphosphate(3-)  (cytoplasm)
   Genes: HGNC:1800 or HGNC:1801

3. phosphatidylinositol synthase (Homo sapiens)
   CDP-diacylglycerol(2-) + myo-inositol <=> CMP(2-) + proton + 1-phosphatidyl-1D-myo-inositol(1-)  (cytoplasm)
   Genes: HGNC:1769

4. phosphatidylinositol 4-kinase
   ATP(4-) + 1-phosphatidyl-1D-myo-inositol(1-) => ADP(3-) + proton + 1-phosphatidyl-1D-myo-inositol 4-phosphate(3-)  (cytoplasm)
   Genes: HGNC:30031 or HGNC:8983 or HGNC:8984

5. phosphatidylinositol 4-phosphate 5-kinase
   ATP(4-) + 4 proton + 1-phosphatidyl-1D-myo-inositol 4-phosphate(3-) => ADP(3-) + 1-phosphatidyl-1D-myo-inositol 4,5-bisphosphate  (cytoplasm)
   Genes: HGNC:23785 or HGNC:23785 or HGNC:8994 or HGNC:8996 or HGNC:8995 or HGNC:23785

6. phosphatidyl-CMP: glycerophosphate phosphatidyltransferase
   CDP-diacylglycerol(2-) + sn-glycerol 3-phosphate(2-) + 2 proton => CMP(2-) + phosphatidylglycerol phosphate  (cytoplasm)
   Genes: HGNC:30029

7. Phosphatidylglycerol phosphate phosphatase (homo sapiens)
   water + phosphatidylglycerol phosphate => 3 proton + phosphatidylglycerol(1-) + hydrogenphosphate  (cytoplasm)
   Genes: HGNC:26965

8. RE3301
   water + phosphatidyl-L-serine(1-) <=> proton + phosphatidate(2-) + L-serine  (cytoplasm)
   Genes: HGNC:9068

9. Phosphatidylserine synthase homo sapiens
   phosphatidylcholine + L-serine <=> choline + phosphatidyl-L-serine(1-)  (cytoplasm)
   Genes: HGNC:9587

10. Choline kinase, EC 2.7.1.32
   ATP(4-) + choline => ADP(3-) + choline phosphate(1-) + proton  (cytoplasm)
   Genes: HGNC:1937 or HGNC:1938

11. choline phosphate cytididyltransferase, EC 2.7.7.15
   choline phosphate(1-) + CTP(4-) + proton => CDP-choline + diphosphate(3-)  (cytoplasm)
   Genes: HGNC:8754 or HGNC:8755

12. choline phosphotransferase
   CDP-choline + diglyceride => CMP(2-) + proton + phosphatidylcholine  (cytoplasm)
   Genes: HGNC:17852 or HGNC:24289

13. choline phosphatase
   water + phosphatidylcholine => choline + proton + phosphatidate(2-)  (cytoplasm)
   Genes: HGNC:9067 or HGNC:9068

14. phospholipase A2
   water + phosphatidylcholine => fatty acid anion + proton + 1-lysophosphatidylcholine  (cytoplasm)
   Genes: HGNC:17934 or HGNC:18554 or HGNC:24791 or HGNC:30040 or HGNC:9031 or HGNC:9035 or HGNC:9036 or HGNC:9038 or HGNC:9039

15. Phosphatidylserine synthase homo sapiens
   phosphatidylethanolamine + L-serine <=> ethanolaminium(1+) + phosphatidyl-L-serine(1-)  (cytoplasm)
   Genes: HGNC:15463

16. ethanolamine phosphate phosphatase, EC 3.1.3.75
   O-phosphonatoethanaminium(1-) + water => ethanolaminium(1+) + hydrogenphosphate  (cytoplasm)
   Genes: HGNC:16815

17. glycerol-3-phosphate dehydrogenase (NAD), EC 1.1.1.8, 1.1.1.94
   sn-glycerol 3-phosphate(2-) + NAD(1-) <=> glycerone phosphate(2-) + proton + NADH(2-)  (cytoplasm)
   Genes: HGNC:4455

18. phospholipase A2
   water + phosphatidylcholine => fatty acid anion + proton + 1-lysophosphatidylcholine  (extracellular space)
   Genes: HGNC:13414 or HGNC:18554 or HGNC:30040 or HGNC:9029 or HGNC:9030 or HGNC:9031 or HGNC:9033 or HGNC:9038

19. Phosphatidylserine decarboxylase
   proton + phosphatidyl-L-serine(1-) => carbon dioxide + phosphatidylethanolamine  (mitochondrion)
   Genes: HGNC:8999

20. phosphatidylethanolamine N-methyltransferase
   3 S-adenosyl-L-methionine + phosphatidylethanolamine => 3 S-adenosyl-L-homocysteine + 3 proton + phosphatidylcholine  (mitochondrion)
   Genes: HGNC:8830

21. choline phosphatase
   water + phosphatidylcholine => choline + proton + phosphatidate(2-)  (mitochondrion)
   Genes: HGNC:9067

22. phosphatidate cytidylyltransferase
   CTP(4-) + proton + phosphatidate(2-) => CDP-diacylglycerol(2-) + diphosphate(3-)  (mitochondrion)
   Genes: HGNC:1800 or HGNC:1801

23. Glycerol:NADP+ oxidoreductase Glycerolipid metabolism EC:1.1.1.2 EC:1.1.1.72
   glycerol + NADP(3-) <=> D-glyceraldehyde + proton + NADPH(4-)  (cytoplasm)
   Genes: HGNC:380 or HGNC:381

24. S-Adenosyl-L-methionine:ethanolamine-phosphate N-methyltransferase Glycerophospholipid metabolism EC:2.1.1.103
   S-adenosyl-L-methionine + O-phosphonatoethanaminium(1-) <=> N-methylethanolaminium phosphate(1-) + S-adenosyl-L-homocysteine + proton  (cytoplasm)

Subsystem: Glycerophospholipid metabolism